Terpenoid backbone biosynthesis in an organism or community that the file does not name
Subsystem of rc_C_griseus (natJimenez/eukaryo_methods), a genome-scale metabolic model of an organism or community that the file does not name. It holds 14 reactions and 21 genes.
The model file names no subsystems; reactions are grouped by the subsystem or pathway that their identifiers have in BiGG, VMH, KEGG or MetaCyc, so a group may be only a fragment of its pathway.

1. mevalonate kinase (MEVALONATE_KINASE_RXN), EC 2.7.1.36
   ATP + (R)-mevalonate <=> ADP + (R)-5-phosphomevalonate + H+  (system)
   Genes: EGW10615.1
   Rhea 17068; KEGG R02245

2. phosphomevalonate kinase (PHOSPHOMEVALONATE_KINASE_RXN), EC 2.7.4.2
   ATP + (R)-5-phosphomevalonate <=> ADP + (R)-mevalonate diphosphate  (system)
   Genes: EGV98107.1
   Rhea 16344; KEGG R03245

3. mevalonate diphosphate decarboxylase;diphosphomevalonate decarboxylase (DIPHOSPHOMEVALONTE_DECARBOXYLASE_RXN), EC 4.1.1.33
   ATP + (R)-mevalonate diphosphate => ADP + CO2 + isopentenyl diphosphate + phosphate  (system)
   Genes: EGV94082.1
   Rhea 23733; KEGG R01121

4. farnesyl diphosphate synthase;omega,E,E-farnesyl diphosphate synthase;farnesyl pyrophosphate synthase (FPPSYN_RXN), EC 2.5.1.10
   isopentenyl diphosphate + geranyl diphosphate => (2E,6E)-farnesyl diphosphate + diphosphate  (system)
   Genes: EGV98075.1 or EGW00895.1
   Rhea 19361; KEGG R02003

5. (E,E,)-farnesol synthase;(2E,6E)-farnesyl diphosphate phosphatase (RXN_MNXM79640), EC 3.1.7.6
   (2E,6E)-farnesyl diphosphate + H2O => (2E,6E)-farnesol + diphosphate  (system)
   Genes: EGW09022.1 or EGW09023.1 or EGW09024.1 or EGW12202.1
   Rhea 27527; KEGG R08697

6. decaprenyl diphosphate synthase (RXN_MNXM81851), EC 2.5.1.91
   7 isopentenyl diphosphate + (2E,6E)-farnesyl diphosphate => all-trans-decaprenyl diphosphate + 7 diphosphate  (system)
   Genes: EGV97845.1 or EGV98828.1
   Rhea 27803; KEGG R09249

7. omega,E,E,E-geranyl-geranyl diphosphate synthase;farnesyltranstransferase;geranylgeranyl pyrophosphate synthase;geranylgeranyl diohosphate synthase;geranylgeranyl diphosphate synthase;fusicoccadiene synthase (FARNESYLTRANSTRANSFERASE_RXN), EC 2.5.1.29
   isopentenyl diphosphate + (2E,6E)-farnesyl diphosphate => geranylgeranyl diphosphate + diphosphate  (system)
   Genes: EGW00895.1
   Rhea 17654; KEGG R02061

8. farnesyl-diphosphate:protein-cysteine farnesyltransferase (MNXR150656), EC 2.5.1.58
   Protein-cysteine + (2E,6E)-farnesyl diphosphate <=> S-Farnesyl protein + diphosphate  (system)
   Genes: EGW02211.1 or EGV94650.1
   Rhea 13348; KEGG R09844

9. CAAX protease (MNXR113246), EC 3.4.22.-, 3.4.24.84
   S-Farnesyl protein + H2O <=> Peptide + Protein C-terminal S-farnesyl-L-cysteine  (system)
   Genes: EGV97096.1 or EGW06378.1
   KEGG R09845

10. dimethylallyltransferase;geranyl pyrophosphate synthase;geranyl diphosphate synthase;geranylpyrophosphate synthase;dimethylallyltranstransferase (GPPSYN_RXN), EC 2.5.1.1
   prenyl diphosphate + isopentenyl diphosphate => geranyl diphosphate + diphosphate  (system)
   Genes: EGV98075.1 or EGW00895.1
   Rhea 22408; KEGG R01658

11. IPP isomerase;isopentenyl diphosphate isomerase;isopentenyl-diphosphate delta-isomerase;isopentenyl-diphosphate Delta-isomerase;isopentenyl pyrophosphate isomerase (IPPISOM_RXN), EC 5.3.3.2
   isopentenyl diphosphate <=> prenyl diphosphate  (system)
   Genes: EGV95102.1 or EGV95103.1
   Rhea 23287; KEGG R01123

12. farnesylcysteine lyase (RXN_MNXM2356), EC 1.8.3.6
   S-(2E,6E)-farnesyl-L-cysteine + oxygen + H2O => (2E,6E)-farnesal + L-cysteine + hydrogen peroxide  (system)
   Genes: EGW06910.1 or EGW11341.1
   Evidence: PMID 17425716, 19969520
   Rhea 30234; KEGG R09562

13. protein-S-isoprenylcysteine O-methyltransferase (2.1.1.100_RXN), EC 2.1.1.100
   PROTEIN-C-TERMINAL-S-ETC-CYSTEINE + S-adenosyl-L-methionine => S-adenosyl-L-homocysteine + PROTEIN-C-TERMINAL-S-FARNESYL-L-CYSTEINE  (system)
   Genes: EGW12431.1
   KEGG R04496

14. 3-hydroxy-3-methylglutaryl-coenzyme A reductase;3-hydroxy-3-methylglutaryl-CoA reductase;3-hydroxy-3-methylglutaryl coenzyme A reductase;hydroxymethylglutaryl-CoA reductase;3-hydroxy-3methylglutary-CoA reductase (1.1.1.34_RXN), EC 1.1.1.34
   CoA + (R)-mevalonate + 2 NADP+ <=> (S)-3-hydroxy-3-methylglutaryl-CoA + 2 NADPH + 2 H+  (system)
   Genes: EGW03272.1
   Rhea 15992; KEGG R02082

Genes: EGV98075.1, EGW00895.1, EGW10615.1, EGW09022.1, EGW09023.1, EGW09024.1, EGW12202.1, EGV94082.1, EGW06910.1, EGW11341.1, EGV98107.1, EGV97845.1, EGV98828.1, EGW12431.1, EGW03272.1, EGV95102.1, EGV95103.1, EGW02211.1, EGV94650.1, EGV97096.1, EGW06378.1